One subsystem of Path2Models BMID000000141594, a genome-scale metabolic model of Pelagibacterium halotolerans (strain JCM 15775 / CGMCC 1.7692 / B2): 3 reactions and 2 genes.
The model assigns no subsystems; reactions are grouped by the KEGG pathway of their KEGG reaction, so a group may be only a fragment of its pathway. Arrows are two-way because the pipeline did not curate directions.

1. Geranylgeranyl-diphosphate:geranylgeranyl-diphosphate geranylgeranyltransferase, EC 2.5.1.32, 2.5.1.99
   2 Geranylgeranyl diphosphate <-> diphosphate(3-) + (1R,2R,3R)-prephytoene diphosphate  (intracellular)
   Genes: KKY_1465

2. prephytoene diphosphate:geranylgeranyl-diphosphate geranylgeranyltransferase, EC 2.5.1.32
   diphosphate(3-) + 15-cis-phytoene <-> (1R,2R,3R)-prephytoene diphosphate  (intracellular)
   Genes: KKY_1465

3. prephytoene diphosphate:geranylgeranyl-diphosphate geranylgeranyltransferase, EC 2.5.1.32, 2.5.1.99
   diphosphate(3-) + all-trans-phytoene <-> (1R,2R,3R)-prephytoene diphosphate  (intracellular)
   Genes: KKY_1465 or MetaCyc_GJXT_1460_MONOMER

Subsystem: Carotenoid biosynthesis